AGORA2 Escherichia coli O55 H7 str USDA 5905: Ascorbate and aldarate metabolism
Organism: Escherichia coli O55 H7 str USDA 5905
6 reactions and 4 genes.

reaction | equation | compartment | EC | gene rule | PMID
L-ascorbate 6-phosphate lactonase | L-ascorbate-6-phosphate + H2O → 3-keto-L-gulonate-6-phosphate + H+ | cytosol | 3.1.1.- | L241_RS01805 | -
galactarate dehydratase | D-Galactarate → 5-Dehydro-4-deoxy-D-glucarate + H2O | cytosol | 4.2.1.42 | L241_RS28390 | -
5-dehydro-4-deoxyglucarate aldolase | 5-Dehydro-4-deoxy-D-glucarate → 2-Hydroxy-3-oxopropanoate + Pyruvate | cytosol | 4.1.2.20 | L241_RS28400 | -
2-dehydro-3-deoxyglucarate aldolase (EC 4.1.2.20) | 2-Hydroxy-3-oxopropanoate + Pyruvate ⇌ 2-Dehydro-3-deoxy-D-glucarate | cytosol | 4.1.2.20 | L241_RS28400 | -
glucarate dehydratase | D-glucarate(2-) → 5-Dehydro-4-deoxy-D-glucarate + H2O | cytosol | 4.2.1.40 | L241_RS17600 | -
D-glucarate hydro-lyase | D-glucarate(2-) → 2-Dehydro-3-deoxy-D-glucarate + H2O | cytosol | 4.2.1.40 | L241_RS17600 | -

Genes: L241_RS28400, L241_RS01805, L241_RS28390, L241_RS17600